Lactobacillus plantarum strain TMW 1.708 (Tjmoutinho/Lactobacillus): Phenylalanine metabolism
Organism: Lactiplantibacillus plantarum
3 reactions and 4 genes.
The model file names no subsystems; reactions are grouped by the subsystem or pathway that their identifiers have in BiGG, VMH, KEGG or MetaCyc, so a group may be only a fragment of its pathway.

1. 2-phenylacetamide amidohydrolase (rxn01843_c), EC 3.5.1.4
   H2O + H+ + 2-Phenylacetamide <-> NH3 + PACT  (cytosol)
   Genes: 1590_._471_._peg_._358

2. acetaldehyde:NAD+ oxidoreductase (CoA-acetylating) (rxn00171_c), EC 1.2.1.10
   NAD + CoA + Acetaldehyde <-> NADH + Acetyl-CoA + H+  (cytosol)
   Genes: 1590_._471_._peg_._284 or 1590_._471_._peg_._3010

3. L-Phenylalanine:2-oxoglutarate aminotransferase (rxn00493_c), EC 2.6.1.1, 2.6.1.5, 2.6.1.57
   2-Oxoglutarate + L-Phenylalanine <-> L-Glutamate + Phenylpyruvate  (cytosol)
   Genes: 1590_._471_._peg_._2146

Genes: 1590_._471_._peg_._358, 1590_._471_._peg_._284, 1590_._471_._peg_._3010, 1590_._471_._peg_._2146